Lysine degradation in Alkalithermobacter paradoxus
Subsystem of 29349.0 (lanl/friendlyNets), a genome-scale metabolic model of Alkalithermobacter paradoxus. It holds 4 reactions and 5 genes.
The model file names no subsystems; reactions are grouped by the subsystem or pathway that their identifiers have in BiGG, VMH, KEGG or MetaCyc, so a group may be only a fragment of its pathway.

reaction | equation | compartment | EC | gene rule | PMID
L-Lysine 2,3-aminomutase | L-Lysine ⇌ L-beta-Lysine | cytosol | 5.4.3.2 | WP_079412286.1 | -
(3S)-3,6-Diaminohexanoate 5,6-aminomutase | L-beta-Lysine ⇌ (3S,5S)-3,5-Diaminocaproate | cytosol | 5.4.3.3 | WP_079412288.1 or WP_079412290.1 | -
Butanoyl-CoA:acetoacetate CoA-transferase | Acetoacetate + Butyryl-CoA ⇌ Butyrate + Acetoacetyl-CoA | cytosol | 2.8.3.9 | WP_079412282.1 or WP_079412283.1 | -
6-Amino-2-oxohexanoate cyclation | 2-Oxo-6-aminocaproate → delta1-Piperideine-2-carboxylate + H2O + H+ | cytosol | - | - | -